One subsystem of C_perfringens_S107 (behzadk/ParaGEM), a genome-scale metabolic model of an organism or community that the file does not name: 8 reactions.
The model file names no subsystems; reactions are grouped by the subsystem or pathway that their identifiers have in BiGG, VMH, KEGG or MetaCyc, so a group may be only a fragment of its pathway.

1. Lipoteichoic acid synthesis  n24   linked  glucose substituted
   2400 UDPglucose + 2400 CDPglycerol + Diglucosyl 1 2 diacylglycerol → 2400 CMP + 4800 H+ + 2400 UDP + Lipoteichoic acid n24 linked glucose substituted  (cytosol)

2. Lipoteichoic acid synthesis  n24   linked  N acetylglucosamine substituted
   2400 UDP-N-acetyl-D-glucosamine + 2400 CDPglycerol + Diglucosyl 1 2 diacylglycerol → 2400 CMP + 4800 H+ + 2400 UDP + Lipoteichoic acid n24 linked N acetyl D glucosamine  (cytosol)

3. Lipoteichoic acid synthesis  n24   unliked  D alanine substituted
   2400 D-Alanine + 2400 ATP + 2400 H2O + 2400 CDPglycerol + Diglucosyl 1 2 diacylglycerol → 2400 AMP + 2400 CMP + 4800 H+ + 2400 Diphosphate + Lipoteichoic acid n24 linked D alanine substituted  (cytosol)

4. Lipoteichoic acid synthesis  n24   linked  unsubstituted
   2400 CDPglycerol + Diglucosyl 1 2 diacylglycerol → 2400 CMP + 2400 H+ + Lipoteichoic acid n24 linked unsubstituted  (cytosol)

5. Peptidoglycan subunit synthesis
   Undecaprenyl-diphospho-N-acetylmuramoyl-(N-acetylglucosamine)-L-ala-D-glu-meso-2,6-diaminopimeloyl-D-ala-D-ala → H+ + Undecaprenyl diphosphate + Peptidoglycan subunit of Bacillus subtilis  (cytosol)

6. Glycerol teichoic acid  n45   unlinked  unsubstituted
   UDP-N-acetyl-D-glucosamine + UDP-N-acetyl-D-mannosamine + 45 CDPglycerol → 45 CMP + 46 H+ + UDP + UMP + Glycerol teichoic acid n45 unlinked unsubstituted  (cytosol)

7. Glycerol teichoic acid  n45   unlinked  D ala substituted
   45 D-Alanine + 45 ATP + 45 H2O + UDP-N-acetyl-D-glucosamine + UDP-N-acetyl-D-mannosamine + 45 CDPglycerol → 45 AMP + 45 CMP + 91 H+ + 45 Diphosphate + UDP + UMP + Glycerol teichoic acid n45 unlinked D ala substituted  (cytosol)

8. Glycerol teichoic acid  n45   unlinked  glucose substituted
   H2O + UDP-N-acetyl-D-glucosamine + UDP-N-acetyl-D-mannosamine + 45 UDPglucose + 45 CDPglycerol → 45 CMP + 91 H+ + 46 UDP + UMP + Glycerol teichoic acid n45 unlinked glucose substituted  (cytosol)

Subsystem: Cell wall